One subsystem of blankName (saracardoso/Metabolic_Models), a genome-scale metabolic model of Homo sapiens: 19 reactions and 33 genes.

1. MAR07197
   [protein] + serine => [protein]-L-serine + H2O  (cytosol) Closed in the default model.

2. MAR07436, EC 2.4.1.41
   [protein]-L-serine + UDP-N-acetyl-D-galactosamine => H+ + Tn-antigen + UDP  (Golgi apparatus)
   Genes: GALNT16 or GALNTL5 or GALNT7 or GALNT18 or GALNT3 or GALNT12 or GALNT8 or GALNT15 or GALNT5 or GALNT6 or GALNT1 or GALNT2 or GALNT13 or GALNT14 or GALNT10 or GALNTL6 or GALNT11 or GALNT9 or GALNT17 or GALNT4 or POC1B-GALNT4
   KEGG R05907; MetaNetX MNXR100001, MNXR109937

3. MAR07174, EC 2.4.1.147
   Tn-antigen + UDP-N-acetylglucosamine => core 3 + H+ + UDP  (Golgi apparatus)
   Genes: B3GNT6
   KEGG R05909; MetaNetX MNXR96855 Closed in the default model.

4. MAR07175, EC 2.4.1.148
   core 3 + UDP-N-acetylglucosamine => core 4 + H+ + UDP  (Golgi apparatus)
   Genes: GCNT3 or B3GNT6
   KEGG R05915; MetaNetX MNXR96856 Closed in the default model.

5. MAR07180, EC 2.4.1.102
   Tn-antigen + UDP-N-acetylglucosamine => G00031 + H+ + UDP  (Golgi apparatus)
   Genes: GCNT3 or GCNT4 or GCNT1
   KEGG R05910; MetaNetX MNXR109938 Closed in the default model.

6. MAR07181, EC 2.4.1.-
   G00031 + UDP-galactose => G00032 + H+ + UDP  (Golgi apparatus)
   Genes: B4GALT5
   KEGG R07628; MetaNetX MNXR111230 Closed in the default model.

7. MAR07183, EC 2.4.99.3
   CMP-N-acetylneuraminate + Tn-antigen => CMP + H+ + sialyl-Tn antigen  (Golgi apparatus)
   Genes: ST6GALNAC1
   KEGG R05911; MetaNetX MNXR102026

8. MAR07438, EC 2.4.1.122
   Tn-antigen + UDP-galactose => H+ + T-antigen + UDP  (Golgi apparatus)
   Genes: C1GALT1 or C1GALT1C1
   KEGG R05908; MetaNetX MNXR101800 Closed in the default model.

9. MAR07171, EC 2.4.99.4
   CMP-N-acetylneuraminate + T-antigen => CMP + H+ + sialyl-T antigen  (Golgi apparatus)
   Genes: ST3GAL1 or ST3GAL4 or ST3GAL2
   KEGG R05913; MetaNetX MNXR104147, MNXR108986 Closed in the default model.

10. MAR07172, EC 2.4.99.3
   CMP-N-acetylneuraminate + sialyl-T antigen => CMP + disialyl-T antigen + H+  (Golgi apparatus)
   Genes: ST6GALNAC1
   KEGG R05914; MetaNetX MNXR102025, MNXR109939 Closed in the default model.

11. MAR07440, EC 2.4.1.102
   T-antigen + UDP-N-acetylglucosamine => core 2 + H+ + UDP  (Golgi apparatus)
   Genes: GCNT3 or GCNT4 or GCNT1
   MetaNetX MNXR96854 Closed in the default model.

12. MAR08255, EC 2.4.1.-
   core 2 + UDP-N-acetylglucosamine => glcnac-alpha-1,4-core 2 + H+ + UDP  (Golgi apparatus)
   Genes: A4GNT
   MetaNetX MNXR95131 Closed in the default model.

13. MAR08254, EC 2.4.1.-
   T-antigen + UDP-N-acetylglucosamine => glcnac-alpha-1,4-core 1 + H+ + UDP  (Golgi apparatus)
   Genes: A4GNT
   MetaNetX MNXR95130 Closed in the default model.

14. MAR08256
   Tn-antigen + UDP-N-acetyl-D-galactosamine => core 5 + H+ + UDP  (Golgi apparatus)
   MetaNetX MNXR96858 Closed in the default model.

15. MAR08257
   Tn-antigen + UDP-N-acetylglucosamine => core 6 + H+ + UDP  (Golgi apparatus)
   Genes: GCNT1
   MetaNetX MNXR96859

16. MAR08258
   core 6 + UDP-galactose => F1alpha + H+ + UDP  (Golgi apparatus)
   MetaNetX MNXR101801

17. MAR08260
   Tn-antigen + UDP-N-acetyl-D-galactosamine => core 7 + H+ + UDP  (Golgi apparatus)
   MetaNetX MNXR96860 Closed in the default model.

18. MAR08261
   Tn-antigen + UDP-galactose => core 8 + H+ + UDP  (Golgi apparatus)
   MetaNetX MNXR96863 Closed in the default model.

19. Galnac Transferase, Golgi Apparatus, EC 2.4.1.41
   UDP-N-acetyl-D-galactosamine + Protein-Linked Serine Or Threonine Residue (O-Glycosylation Site) => H+ + Tn-antigen + UDP  (Golgi apparatus)
   Genes: GALNT7 or GALNT3 or GALNT12 or GALNT8 or GALNT15 or GALNT5 or GALNT6 or GALNT1 or GALNT2 or GALNT13 or GALNT14 or GALNT10 or GALNT11 or GALNT9 or GALNT4
   Evidence: PMID 10767557, 12417297, 12507512, 12634319, 15147861, 9765313
   MetaNetX MNXR100001

Subsystem: O-glycan metabolism